Nucleotide excision repair - Bacillus sp. WR11
KEGG pathway bawr03420
Organism: Bacillus sp. WR11 (Prokaryotes > Bacteria > Bacilli > Bacillus)
Derived from the reference map by orthology, which does not show that the pathway is active here.
Only part of this genome's gene assignments is listed here.
Class: Genetic Information Processing > Replication and repair

Genes:
- ligA (D9C22_03595): DNA ligase (NAD+) [K01972; EC 6.5.1.2]
- polA (D9C22_15550): DNA polymerase I [K02335; EC 2.7.7.7]
- uvrB (D9C22_18870): excinuclease ABC subunit B [K03702]
